L-phenylalanine biosynthesis II in an organism or community that the file does not name
Subsystem of agita_genomic (mishakula-group/Dechloromonas_agitata_GSM), a genome-scale metabolic model of an organism or community that the file does not name. It holds 4 reactions and 2 genes.

1. L-arogenate hydro-lyase (decarboxylating; L-phenylalanine-forming), EC 4.2.1.51
   H+-c0 + Pretyrosine-c0 -> H2O-c0 + CO2-c0 + L-Phenylalanine-c0  (cytosol)
   Genes: NZ_KI912532_1_3332689_3331628

2. Chorismate pyruvatemutase, EC 5.4.99.5
   Chorismate-c0 -> Prephenate-c0  (cytosol)
   Genes: NZ_KI912532_1_3332689_3331628

3. prephenate hydro-lyase (decarboxylating; phenylpyruvate-forming), EC 4.2.1.51
   H+-c0 + Prephenate-c0 -> H2O-c0 + CO2-c0 + Phenylpyruvate-c0  (cytosol)
   Genes: NZ_KI912532_1_3332689_3331628

4. L-arogenate:2-oxoglutarate aminotransferase, EC 2.6.1.57
   Oxaloacetate-c0 + Pretyrosine-c0 <-> L-Aspartate-c0 + Prephenate-c0  (cytosol)
   Genes: NZ_KI912532_1_2686672_2685488